One subsystem of 495.31 (emmamglass/PATHGENN), a genome-scale metabolic model of Neisseria elongata: 4 reactions and 5 genes.
The model file names no subsystems; reactions are grouped by the subsystem or pathway that their identifiers have in BiGG, VMH, KEGG or MetaCyc, so a group may be only a fragment of its pathway.
The model names genes by KEGG entries, such as nel:NELON_02645. These are probably homologs, not this organism's own genes.

reaction | equation | compartment | EC | gene rule | PMID
ATP:propanoate phosphotransferase | Propionate + ATP <=> Propionyl phosphate + ADP | cytosol | 2.7.2.1, 2.7.2.15 | nel:NELON_02645 or achr:C2U31_11105 | -
PTAALT-RXN | Phosphate + Propionyl-CoA <=> CoA + Propionyl phosphate | cytosol | 2.3.1.-, 2.3.1.222, 2.3.1.8 | nel:NELON_07015 | -
Propanoate:CoA ligase (ADP-forming) | Propionate + ATP + CoA <=> Propionyl-CoA + ADP + Phosphate | cytosol | 6.2.1.13 | hhg:XM38_017340 | -
2-Methylisocitrate Dehydratase | cis-2-Methylaconitate + H2O <=> Methylisocitrate | cytosol | 4.2.1.99 | nel:NELON_05130 | -

Subsystem: Propanoate metabolism